A KEGG organism pathway
Organism: Salmonella enterica subsp. enterica serovar Paratyphi A AKU12601 (Prokaryotes > Bacteria > Enterobacteria > Salmonella)
Derived from the reference map by orthology, which does not show that the pathway is active here.

Reaction sequence 1:
1) Pyruvate + Thiamin diphosphate => 2-(alpha-Hydroxyethyl)thiamine diphosphate. Pyruvate + Thiamin diphosphate <=> 2-(alpha-Hydroxyethyl)thiamine diphosphate + CO2 (R00014, EC 1.2.4.1). Catalysed by pyruvate dehydrogenase E1 component: SSPA0152.
2) 2-(alpha-Hydroxyethyl)thiamine diphosphate + Enzyme N6-(lipoyl)lysine <=> [Dihydrolipoyllysine-residue acetyltransferase] S-acetyldihydrolipoyllysine + Thiamin diphosphate (R03270, EC 1.2.4.1). Catalysed by pyruvate dehydrogenase E1 component: SSPA0152.
3) [Dihydrolipoyllysine-residue acetyltransferase] S-acetyldihydrolipoyllysine <=> Acetyl-CoA + Enzyme N6-(dihydrolipoyl)lysine. Acetyl-CoA + Enzyme N6-(dihydrolipoyl)lysine <=> CoA + [Dihydrolipoyllysine-residue acetyltransferase] S-acetyldihydrolipoyllysine (R02569, EC 2.3.1.12). Catalysed by pyruvate dehydrogenase E2 component (dihydrolipoyllysine-residue acetyltransferase): SSPA0153.
Alternative to steps 1-3: Pyruvate => Acetyl-CoA. Pyruvate + CoA + NAD+ <=> Acetyl-CoA + CO2 + NADH + H+ (R00209, EC 1.2.1.104). Catalysed by pyruvate dehydrogenase E1 component: SSPA0152; dihydrolipoyl dehydrogenase: SSPA0154; pyruvate dehydrogenase E2 component (dihydrolipoyllysine-residue acetyltransferase): SSPA0153. Alternatively: 2 Reduced ferredoxin + Acetyl-CoA + CO2 + 2 H+ <=> 2 Oxidized ferredoxin + Pyruvate + CoA (R01196, EC 1.2.7.1). Catalysed by pyruvate-ferredoxin/flavodoxin oxidoreductase: SSPA1145. Alternatively: Pyruvate + CoA + Oxidized flavodoxin <=> Acetyl-CoA + CO2 + Reduced flavodoxin (R10866, EC 1.2.8.1). Catalysed by pyruvate-ferredoxin/flavodoxin oxidoreductase: SSPA1145.
4) Enzyme N6-(dihydrolipoyl)lysine <=> Enzyme N6-(lipoyl)lysine. Enzyme N6-(dihydrolipoyl)lysine + NAD+ <=> Enzyme N6-(lipoyl)lysine + NADH + H+ (R07618, EC 1.8.1.4). Catalysed by dihydrolipoyl dehydrogenase: SSPA0154.

Reaction sequence 2:
1) Acetyl-CoA <=> Acetyl phosphate. Acetyl-CoA + Orthophosphate <=> CoA + Acetyl phosphate (R00230, EC 2.3.1.8). Catalysed by phosphotransacetylase: SSPA0376; phosphate acetyltransferase: SSPA0490.
2) Acetyl phosphate <=> Acetate. ATP + Acetate <=> ADP + Acetyl phosphate (R00315, EC 2.7.2.1). Catalysed by acetate kinase: SSPA0491.

Reaction sequence 3:
1) Phosphoenolpyruvate + CO2 => Oxaloacetate. Orthophosphate + Oxaloacetate <=> H2O + Phosphoenolpyruvate + CO2 (R00345, EC 4.1.1.31). Catalysed by phosphoenolpyruvate carboxylase: SSPA3683.
2) Oxaloacetate <=> (S)-Malate. (S)-Malate + NAD+ <=> Oxaloacetate + NADH + H+ (R00342, EC 1.1.1.37). Catalysed by malate dehydrogenase: SSPA3012.

Further reactions:
(S)-Malate <=> Pyruvate + CO2. (S)-Malate + NADP+ <=> Pyruvate + CO2 + NADPH + H+ (R00216, EC 1.1.1.40). Catalysed by malate dehydrogenase (oxaloacetate-decarboxylating)(NADP+): SSPA0371.
Pyruvate <=> Phosphoenolpyruvate. ATP + Pyruvate + H2O <=> AMP + Phosphoenolpyruvate + Orthophosphate (R00199, EC 2.7.9.2). Catalysed by pyruvate, water dikinase: SSPA1386.
Phosphoenolpyruvate => Pyruvate. ATP + Pyruvate <=> ADP + Phosphoenolpyruvate (R00200, EC 2.7.1.40). Catalysed by pyruvate kinase: SSPA0915, SSPA1371.
Acetyl phosphate => Acetate. Acetyl phosphate + H2O <=> Acetate + Orthophosphate (R00317, EC 3.6.1.7). Catalysed by acylphosphatase: SSPA1641.
Acetyl-CoA + Formate <=> Pyruvate. Acetyl-CoA + Formate <=> CoA + Pyruvate (R00212, EC 2.3.1.54). Catalysed by formate C-acetyltransferase: SSPA1697, SSPA2904.
Acetate <=> Acetyl adenylate. ATP + Acetate <=> Diphosphate + Acetyl adenylate (R00316, EC 6.2.1.1). Catalysed by acetyl-CoA synthetase: SSPA3799.
Acetyl adenylate <=> Acetyl-CoA. Acetyl adenylate + CoA <=> AMP + Acetyl-CoA (R00236, EC 6.2.1.1). Catalysed by acetyl-CoA synthetase: SSPA3799.
Acetyl-CoA => Acetoacetyl-CoA. 2 Acetyl-CoA <=> CoA + Acetoacetyl-CoA (R00238, EC 2.3.1.9). Catalysed by acetyl-CoA C-acetyltransferase: SSPA2689.
Acetyl-CoA => (S)-Malate. (S)-Malate + CoA <=> Acetyl-CoA + H2O + Glyoxylate (R00472, EC 2.3.3.9). Catalysed by malate synthase: SSPA3731.
(S)-Malate <=> Pyruvate. (S)-Malate + NAD+ <=> Pyruvate + CO2 + NADH + H+ (R00214, EC 1.1.1.38). Catalysed by malate dehydrogenase (oxaloacetate-decarboxylating): NAD-linked malic enzyme (SSPA1210).
Pyruvate => Acetate. Pyruvate + Ubiquinone + H2O <=> Acetate + Ubiquinol + CO2 (R03145, EC 1.2.5.1). Catalysed by pyruvate dehydrogenase (quinone): SSPA1734.
Acetyl-CoA => Malonyl-CoA. ATP + Acetyl-CoA + HCO3- <=> ADP + Orthophosphate + Malonyl-CoA (R00742, EC 6.4.1.2). Catalysed by acetyl-CoA carboxylase, biotin carboxylase subunit: SSPA3033; acetyl-CoA carboxylase carboxyl transferase subunit alpha: SSPA0231; acetyl-CoA carboxylase carboxyl transferase subunit beta: SSPA0462; acetyl-CoA carboxylase biotin carboxyl carrier protein: SSPA3032.
Acetyl-CoA => alpha-Isopropylmalate. alpha-Isopropylmalate + CoA <=> Acetyl-CoA + 3-Methyl-2-oxobutanoic acid + H2O (R01213, EC 2.3.3.13). Catalysed by 2-isopropylmalate synthase: SSPA0111.
Pyruvate <=> (R)-Lactate. (R)-Lactate + Quinone <=> Pyruvate + Hydroquinone (R11591, EC 1.1.5.12). Catalysed by D-lactate dehydrogenase (quinone): SSPA0643.
(R)-Lactate <=> Pyruvate. (R)-Lactate + NAD+ <=> Pyruvate + NADH + H+ (R00704, EC 1.1.1.28). Catalysed by D-lactate dehydrogenase (quinone): SSPA0643; D-lactate dehydrogenase: SSPA1148.
Oxaloacetate <=> Phosphoenolpyruvate. ATP + Oxaloacetate <=> ADP + Phosphoenolpyruvate + CO2 (R00341, EC 4.1.1.49). Catalysed by phosphoenolpyruvate carboxykinase (ATP): SSPA3140.
Phosphoenolpyruvate => Pyruvate. Nucleoside triphosphate + Pyruvate <=> NDP + Phosphoenolpyruvate (R02320, EC 2.7.1.40). Catalysed by pyruvate kinase: SSPA0915, SSPA1371.
Oxaloacetate => Pyruvate. Oxaloacetate + 2 Sodium cation <=> Pyruvate + CO2 + 2 Sodium cation (R12212, EC 7.2.4.2). Catalysed by oxaloacetate decarboxylase (Na+ extruding) subunit alpha: oadA (SSPA0052), SSPA3006; oxaloacetate decarboxylase (Na+ extruding) subunit gamma: SSPA0054, oadG (SSPA3007); carboxybiotin decarboxylase: SSPA0051, SSPA3005.
(S)-Malate <=> Fumarate. (S)-Malate <=> Fumarate + H2O (R01082, EC 4.2.1.2). Catalysed by fumarate hydratase D: SSPA1363; fumarate hydratase, class I: SSPA1288, SSPA3825; fumarate hydratase, class II: SSPA1287.
Fumarate => Succinate. Quinone + Succinate <=> Hydroquinone + Fumarate (R02164, EC 1.3.5.1). Catalysed by succinate dehydrogenase flavoprotein subunit: SSPA3864; succinate dehydrogenase iron-sulfur subunit: SSPA3863; succinate dehydrogenase subunit C: fumarate reductase complex subunit C (SSPA3862); succinate dehydrogenase subunit D: fumarate reductase complex subunit D (SSPA3861).
(S)-Lactate => Pyruvate. (S)-Lactate + 2 Ferricytochrome c <=> Pyruvate + 2 Ferrocytochrome c + 2 H+ (R00196, EC 1.1.2.3). Catalysed by L-lactate dehydrogenase (cytochrome): SSPA3309.
Ethanol <=> Acetaldehyde. Ethanol + NADP+ <=> Acetaldehyde + NADPH + H+ (R00746, EC 1.1.1.2). Catalysed by alcohol/geraniol dehydrogenase (NADP+): SSPA3983.
Acetaldehyde <=> Acetyl-CoA. Acetaldehyde + CoA + NAD+ <=> Acetyl-CoA + NADH + H+ (R00228, EC 1.2.1.10). Catalysed by aldehyde dehydrogenase: SSPA0379; acetaldehyde dehydrogenase / alcohol dehydrogenase: SSPA1048.
Acetaldehyde <=> Acetate. Acetaldehyde + NADP+ + H2O <=> Acetate + NADPH + H+ (R00711, EC 1.2.1.-). Catalysed by aldehyde dehydrogenase: SSPA3297.
Ethanol <=> Acetaldehyde. Ethanol + NAD+ <=> Acetaldehyde + NADH + H+ (R00754, EC 1.1.1.1). Catalysed by alcohol dehydrogenase: SSPA0381; acetaldehyde dehydrogenase / alcohol dehydrogenase: SSPA1048; alcohol dehydrogenase, propanol-preferring: SSPA1209; alcohol dehydrogenase: SSPA3615.
(R)-S-Lactoylglutathione => (R)-Lactate. (R)-S-Lactoylglutathione + H2O <=> Glutathione + (R)-Lactate (R01736, EC 3.1.2.6). Catalysed by hydroxyacylglutathione hydrolase: SSPA1674, SSPA2339.
(R)-Lactaldehyde <=> Methylglyoxal. (R)-Lactaldehyde + NAD+ <=> Methylglyoxal + NADH + H+ (R02527, EC 1.1.1.79). Catalysed by glyoxylate/hydroxypyruvate reductase: SSPA1596.
(R)-S-Lactoylglutathione <=> Methylglyoxal. (R)-S-Lactoylglutathione <=> Glutathione + Methylglyoxal (R02530, EC 4.4.1.5). Catalysed by lactoylglutathione lyase: SSPA1318.

Other genes on the map:
SSPA3265: putative 2-hydroxyacid dehydrogenase [K00090; EC 1.1.1.79, 1.1.1.81, 1.1.1.215]
[EC:4.2.1.2]

Compounds on the reference map, across all species:
Pyruvate; Acetyl-CoA; Acetate; Oxaloacetate; Succinate; Formate; Thiamin diphosphate; Phosphoenolpyruvate; Malonyl-CoA; Acetaldehyde; Fumarate; (S)-Malate; (S)-Lactate; Acetyl phosphate; (R)-Lactate; Acetoacetyl-CoA; (S)-Lactaldehyde; Ethanol; Methylglyoxal; (R)-Lactaldehyde; (R)-2-Hydroxybutane-1,2,4-tricarboxylate; (R)-2-Ethylmalate; alpha-Isopropylmalate; Acetylenedicarboxylate; (R)-S-Lactoylglutathione; 2-Hydroxyethylenedicarboxylate; 2-(alpha-Hydroxyethyl)thiamine diphosphate; Acetyl adenylate; 2-Propylmalate; Enzyme N6-(lipoyl)lysine; Enzyme N6-(dihydrolipoyl)lysine; [Dihydrolipoyllysine-residue acetyltransferase] S-acetyldihydrolipoyllysine

Name of this pathway: Pyruvate metabolism - Salmonella enterica subsp. enterica serovar Paratyphi A AKU12601
KEGG pathway sek00620
Class: Metabolism > Carbohydrate metabolism

Modules complete in this genome:
Phosphate acetyltransferase-acetate kinase pathway, acetyl-CoA => acetate (M00579)
CAM (Crassulacean acid metabolism), dark (M00168)
Pyruvate oxidation, pyruvate => acetyl-CoA (M00307)

Related pathways:
Glycolysis / Gluconeogenesis; Citrate cycle (TCA cycle); Fatty acid biosynthesis; Alanine, aspartate and glutamate metabolism; Glycine, serine and threonine metabolism; Valine, leucine and isoleucine biosynthesis; Lysine biosynthesis; Glyoxylate and dicarboxylate metabolism; Propanoate metabolism; Butanoate metabolism; Nicotinate and nicotinamide metabolism
